community_ESG (SophiaSantos/DesignOptimizationMicrobialCommunities): Exchange and demand reactions
Organism: an organism or community that the file does not name
82 reactions.

Boundary reactions, common pool, both ways: Ammonia (pool); L-Arginine (pool); Sulfur (pool); L-Cysteine (pool); L-Aspartate (pool); L-Tyrosine (pool); alpha-D-Glucose (pool); Orthophosphate (pool); H+ (pool); D-Galactose (pool); L-Phenylalanine (pool); L-Isoleucine (pool); H2O (pool); Cellulose (pool); D-Fructose (pool); L-Histidine (pool); Riboflavin (pool); L-Glutamine (pool); L-Lysine (pool); Glycine (pool); L-Asparagine (pool); L-Leucine (pool); L-Proline (pool); L-Tryptophan (pool); L-Threonine (pool); L-Alanine (pool); L-Glutamate (pool); Nicotinate (pool); L-Serine (pool); CO2 (pool); Folate (pool); Hydrogen sulfide (pool); L-Valine (pool); L-Methionine (pool); e-Biomass (pool); Cyanide ion (pool); Sulfate (pool); Fe2+ (pool); Nitrate (pool); Thiocyanate (pool); e-Biomass (pool); Oxygen (pool); Sulfite (pool); Thiosulfate (pool); Hydrogen (pool); Nitrite (pool); D-Glucose (pool); HCO3- (pool); Butanoic acid (pool); Nicotinamide (pool); Propanoate (pool); beta-D-Glucose (pool); Ethanol (pool); Diphosphate (pool); Acetate (pool); S-Adenosyl-L-methionine (pool); beta-Alanine (pool); 4-Phospho-L-aspartate (pool); L-Citrulline (pool); D-Glutamine (pool); N-Carbamoyl-L-aspartate (pool); Fe3+ (pool); O-Phospho-L-homoserine (pool); L-Glutamate 5-semialdehyde (pool); D-Alanine (pool); L-Homoserine (pool); N-Acetylornithine (pool); meso-2,6-Diaminoheptanedioate (pool); L-Homocysteine (pool); (S)-2-Aminobutanoate (pool); LL-2,6-Diaminoheptanedioate (pool); D-Glutamate (pool); L-Ornithine (pool); Carbamate (pool); L-Aspartate 4-semialdehyde (pool); S-Adenosyl-L-homocysteine (pool).

Boundary reactions, cytoplasmic (damyloliticus), both ways: e-Biomass (damyloliticus).

Boundary reactions, cytoplasmic (damyloliticus), leaves the system: 5'-Deoxyadenosine (damyloliticus); Urea (damyloliticus).

Boundary reactions, cytoplasmic (paerophilum), both ways: 5'-Deoxyadenosine (paerophilum).

Boundary reactions, cytoplasmic (sazorense), both ways: S-Adenosyl-4-methylthio-2-oxobutanoate (sazorense); 5'-Deoxyadenosine (sazorense).